Valine, leucine and isoleucine degradation - Bifidobacterium adolescentis JCM 19861
KEGG pathway bfj00280
Organism: Bifidobacterium adolescentis JCM 19861 (Prokaryotes > Bacteria > Actinomycetota > Bifidobacterium)
Genes are placed on KEGG's reference pathway by orthology. The organism may not use every step.
Class: Metabolism > Amino acid metabolism

## Reactions
- L-Leucine <=> 4-Methyl-2-oxopentanoate. L-Leucine + 2-Oxoglutarate <=> 4-Methyl-2-oxopentanoate + L-Glutamate (R01090, EC 2.6.1.42). Catalysed by branched-chain amino acid aminotransferase: B19861_08240.
- Enzyme N6-(dihydrolipoyl)lysine => Enzyme N6-(lipoyl)lysine. Enzyme N6-(dihydrolipoyl)lysine + NAD+ <=> Enzyme N6-(lipoyl)lysine + NADH + H+ (R07618, EC 1.8.1.4). Catalysed by dihydrolipoyl dehydrogenase: B19861_11300.
- Propanoyl-CoA => (S)-Methylmalonyl-CoA. ATP + Propanoyl-CoA + HCO3- <=> ADP + Orthophosphate + (S)-Methylmalonyl-CoA (R01859, EC 6.4.1.3). Catalysed by propionyl-CoA carboxylase beta subunit: B19861_02530; acetyl-CoA/propionyl-CoA/long-chain acyl-CoA carboxylase, biotin carboxylase, biotin carboxyl carrier protein: B19861_00660, B19861_02520.
- L-Valine <=> 3-Methyl-2-oxobutanoic acid. L-Valine + 2-Oxoglutarate <=> 3-Methyl-2-oxobutanoic acid + L-Glutamate (R01214, EC 2.6.1.42). Catalysed by branched-chain amino acid aminotransferase: B19861_08240.
- L-Isoleucine <=> (S)-3-Methyl-2-oxopentanoic acid. L-Isoleucine + 2-Oxoglutarate <=> (S)-3-Methyl-2-oxopentanoic acid + L-Glutamate (R02199, EC 2.6.1.42). Catalysed by branched-chain amino acid aminotransferase: B19861_08240.
